L-arginine biosynthesis I (via L-ornithine) in an organism or community that the file does not name
Subsystem of C_scindens_ATCC35704 (cumbof/muODE), a genome-scale metabolic model of an organism or community that the file does not name. It holds 11 reactions and 11 genes.

1. hydrogen-carbonate:L-glutamine amido-ligase (ADP-forming, carbamate-phosphorylating), EC 6.3.5.5
   H2O + 2 ATP + L-Glutamine + H2CO3 -> Phosphate + 2 H+ + 2 ADP + L-Glutamate + Carbamoylphosphate  (cytosol)
   Genes: (CP036170_1_1893 or CP036170_1_2697) and CP036170_1_2696
   KEGG R00575; MetaNetX MNXR96485

2. Acetyl-CoA:L-glutamate N-acetyltransferase, EC 2.3.1.1
   L-Glutamate + Acetyl-CoA -> H+ + CoA + N-Acetyl-L-glutamate  (cytosol)
   Genes: CP036170_1_2248 or CP036170_1_3164
   KEGG R00259; MetaNetX MNXR95259

3. ATP:N-acetyl-L-glutamate 5-phosphotransferase, EC 2.7.2.8
   ATP + N-Acetyl-L-glutamate <-> ADP + n-acetylglutamyl-phosphate  (cytosol)
   Genes: CP036170_1_2249
   KEGG R02649; MetaNetX MNXR95256

4. N-acetyl-L-glutamate-5-semialdehyde:NADP+ 5-oxidoreductase (phosphrylating), EC 1.2.1.38
   Phosphate + NADP + 2-Acetamido-5-oxopentanoate <-> H+ + NADPH + n-acetylglutamyl-phosphate  (cytosol)
   Genes: CP036170_1_2246
   KEGG R03443; MetaNetX MNXR95530

5. N2-Acetyl-L-ornithine:2-oxoglutarate aminotransferase, EC 2.6.1.11
   2-Oxoglutarate + N-Acetylornithine <-> L-Glutamate + 2-Acetamido-5-oxopentanoate  (cytosol)
   Genes: CP036170_1_2250
   KEGG R02283; MetaNetX MNXR95388

6. Carbamoyl-phosphate:L-ornithine carbamoyltransferase, EC 2.1.3.3
   Carbamoylphosphate + Ornithine -> Phosphate + H+ + Citrulline  (cytosol)
   Genes: CP036170_1_864
   KEGG R01398; MetaNetX MNXR102137

7. L-Citrulline:L-aspartate ligase (AMP-forming), EC 6.3.4.5
   ATP + L-Aspartate + Citrulline -> PPi + 2 H+ + AMP + L-Argininosuccinate  (cytosol)
   Genes: CP036170_1_2240
   MetaNetX MNXR95949

8. 2-(Nomega-L-arginino)succinate arginine-lyase (fumarate-forming), EC 4.3.2.1
   L-Argininosuccinate <-> Fumarate + L-Arginine  (cytosol)
   Genes: CP036170_1_3164
   MetaNetX MNXR95948

9. N-acetyl-L-citrulline amidohydrolase, EC 3.5.1.16
   H2O + N-Acetyl-L-citrulline <-> Acetate + Citrulline  (cytosol)
   Genes: CP036170_1_767

10. N2-Acetyl-L-ornithine amidohydrolase, EC 3.5.1.16
   H2O + N-Acetylornithine <-> Acetate + Ornithine  (cytosol)
   Genes: CP036170_1_767
   KEGG R00669; MetaNetX MNXR95377

11. rxn07456, EC 6.3.5.5
   NH3 + 2 ATP + H2CO3 -> Phosphate + 2 H+ + 2 ADP + Carbamoylphosphate  (cytosol)
   Genes: (CP036170_1_1893 or CP036170_1_2697) and CP036170_1_2696
   KEGG R07641; MetaNetX MNXR96486